tetrahydromonapterin biosynthesis in Brevundimonas naejangsanensis
Subsystem of Brevundimonas-naejangsanensis (paromita98/RECONSTRUCTION-OF-GENOME-SCALE-METABOLIC-MODEL), a genome-scale metabolic model of Brevundimonas naejangsanensis. It holds 5 reactions and 2 genes.

reaction | equation | compartment | EC | gene rule | PMID
GTP 7,8-8,9-dihydrolase | H2O + GTP -> 2 H+ + Formate + 7,8-Dihydroneopterin 3'-triphosphate | cytosol | 3.5.4.16 | NZ_CP032707_1_1736851_1736279 or NZ_CP032707_1_1873615_1873070 | -
formamidopyrimidine nucleoside triphosphate amidohydrolase | H2O + Formamidopyrimidine nucleoside triphosphate <-> H+ + Formate + 2,5-Diaminopyrimidine nucleoside triphosphate | cytosol | 3.5.4.16 | NZ_CP032707_1_1736851_1736279 or NZ_CP032707_1_1873615_1873070 | -
2,5-Diaminopyrimidine nucleoside triphosphate mutase | 2,5-Diaminopyrimidine nucleoside triphosphate <-> 2,5-Diamino-6-(5'-triphosphoryl-3',4'-trihydroxy-2'-oxopentyl)- amino-4-oxopyrimidine | cytosol | 3.5.4.16 | NZ_CP032707_1_1736851_1736279 or NZ_CP032707_1_1873615_1873070 | -
2-Amino-4-hydroxy-6-(erythro-1,2,3-trihydroxypropyl) dihydropteridine triphosphate hydrolase | 2,5-Diamino-6-(5'-triphosphoryl-3',4'-trihydroxy-2'-oxopentyl)- amino-4-oxopyrimidine -> H2O + 7,8-Dihydroneopterin 3'-triphosphate | cytosol | 3.5.4.16 | NZ_CP032707_1_1736851_1736279 or NZ_CP032707_1_1873615_1873070 | -
GTP 8,9-hydrolase | H2O + GTP -> H+ + Formamidopyrimidine nucleoside triphosphate | cytosol | 3.5.4.16 | NZ_CP032707_1_1736851_1736279 or NZ_CP032707_1_1873615_1873070 | -